GCA_000020225.1 (dienerlab/2026_strain_course): putrescine biosynthesis II
Organism: an organism or community that the file does not name
3 reactions and 3 genes.

- H+ + L-Arginine -> CO2 + Agmatine in the cytosol. L-arginine carboxy-lyase (agmatine-forming) (EC 4.1.1.19), encoded by CP001071_1_1662.
- H2O + Agmatine -> NH3 + N-Carbamoylputrescine in the cytosol. Agmatine iminohydrolase (EC 3.5.3.12), encoded by CP001071_1_119.
- H2O + 2 H+ + N-Carbamoylputrescine -> CO2 + NH3 + Putrescine in the cytosol. N-Carbamoylputrescine amidohydrolase (EC 3.5.1.53), encoded by CP001071_1_119 or CP001071_1_2128.